Cysteine and methionine metabolism - Staphylococcus aureus 502A
KEGG pathway saud00270
Organism: Staphylococcus aureus 502A (Prokaryotes > Bacteria > Bacilli > Staphylococcus)
Derived from the reference map by orthology, which does not show that the pathway is active here.
Class: Metabolism > Amino acid metabolism

Cysteine and methionine are sulfur-containing amino acids. Cysteine is synthesized from serine through different pathways in different organism groups. In bacteria and plants, cysteine is converted from serine (via acetylserine) by transfer of hydrogen sulfide. In animals, methionine-derived homocysteine is used as sulfur source and its condensation product with serine (cystathionine) is converted to cysteine. Cysteine is metabolized to pyruvate in multiple routes. Methionine is an essential amino acid, which animals cannot synthesize. In bacteria and plants, methionine is synthesized from aspartate. S-Adenosylmethionine (SAM), synthesized from methionine and ATP, is a methyl group donor in many important transfer reactions including DNA methylation for regulation of gene expression. SAM may also be used to regenerate methionine in the methionine salvage pathway.

Methionine biosynthesis, aspartate => homoserine => methionine (module M00017, complete in this genome)
(1) L-Aspartate => 4-Phospho-L-aspartate. ATP + L-Aspartate <=> ADP + 4-Phospho-L-aspartate (R00480, EC 2.7.2.4). Catalysed by aspartate kinase: CH52_12100, CH52_12430.
(2) 4-Phospho-L-aspartate => L-Aspartate 4-semialdehyde. L-Aspartate 4-semialdehyde + Orthophosphate + NADP+ <=> 4-Phospho-L-aspartate + NADPH + H+ (R02291, EC 1.2.1.11). Catalysed by aspartate-semialdehyde dehydrogenase: CH52_12095.
(3) L-Aspartate 4-semialdehyde <=> L-Homoserine. L-Homoserine + NAD+ <=> L-Aspartate 4-semialdehyde + NADH + H+ (R01773, EC 1.1.1.3). Catalysed by homoserine dehydrogenase: CH52_12425. Alternatively: L-Homoserine + NADP+ <=> L-Aspartate 4-semialdehyde + NADPH + H+ (R01775, EC 1.1.1.3). Catalysed by homoserine dehydrogenase: CH52_12425.
(4) L-Homoserine <=> O-Succinyl-L-homoserine. Succinyl-CoA + L-Homoserine <=> CoA + O-Succinyl-L-homoserine (R01777, EC 2.3.1.46). Catalysed by homoserine O-acetyltransferase/O-succinyltransferase: CH52_05390.
(5) O-Succinyl-L-homoserine => L-Cystathionine. O-Succinyl-L-homoserine + L-Cysteine <=> L-Cystathionine + Succinate (R03260, EC 2.5.1.48). Catalysed by cystathionine gamma-synthase: CH52_03930.
(6) From the product of step 3: L-Homoserine => O-Phospho-L-homoserine. ATP + L-Homoserine <=> ADP + O-Phospho-L-homoserine (R01771, EC 2.7.1.39). Catalysed by homoserine kinase: CH52_12415.
(7) O-Phospho-L-homoserine => L-Cystathionine. Reaction R13363. No gene is listed for this step.
(8) L-Cystathionine => L-Homocysteine. L-Cystathionine + H2O <=> L-Homocysteine + Ammonia + Pyruvate (R01286, EC 4.4.1.13). Catalysed by cysteine-S-conjugate beta-lyase: CH52_03935.
(9) L-Homocysteine => L-Methionine. 5-Methyltetrahydrofolate + L-Homocysteine <=> Tetrahydrofolate + L-Methionine (R00946, EC 2.1.1.13). Catalysed by methionine synthase / methylenetetrahydrofolate reductase (NADH): CH52_03940. Alternatively: 5-Methyltetrahydropteroyltri-L-glutamate + L-Homocysteine <=> Tetrahydropteroyltri-L-glutamate + L-Methionine (R04405, EC 2.1.1.14). Catalysed by 5-methyltetrahydropteroyltriglutamate--homocysteine methyltransferase: CH52_03945.

Cysteine biosynthesis, serine => cysteine (module M00021, complete in this genome)
(1) L-Serine <=> O-Acetyl-L-serine. L-Serine + Acetyl-CoA <=> O-Acetyl-L-serine + CoA (R00586, EC 2.3.1.30). Catalysed by serine O-acetyltransferase: CH52_03110.
(2) O-Acetyl-L-serine + Hydrogen sulfide => L-Cysteine. O-Acetyl-L-serine + Hydrogen sulfide <=> L-Cysteine + Acetate (R00897, EC 2.5.1.47). Catalysed by cysteine synthase: CH52_03270.

Cysteine biosynthesis, methionine => cysteine (module M00609, partly present)
(1) L-Methionine => S-Adenosyl-L-methionine. Orthophosphate + Diphosphate + S-Adenosyl-L-methionine <=> ATP + L-Methionine + H2O (R00177, EC 2.5.1.6). Catalysed by S-adenosylmethionine synthetase: CH52_10170.
(2) S-Adenosyl-L-methionine => S-Adenosyl-L-homocysteine. Reaction R10404. No gene is listed for this step.
(3) S-Adenosyl-L-homocysteine => S-Ribosyl-L-homocysteine. S-Adenosyl-L-homocysteine + H2O <=> S-Ribosyl-L-homocysteine + Adenine (R00194, EC 3.2.2.9). Catalysed by adenosylhomocysteine nucleosidase: CH52_11070.
(4) S-Ribosyl-L-homocysteine => L-Homocysteine. S-Ribosyl-L-homocysteine <=> (S)-4,5-Dihydroxypentane-2,3-dione + L-Homocysteine (R01291, EC 4.4.1.21). Catalysed by S-ribosylhomocysteine lyase: CH52_08290.
(5) L-Homocysteine => L-Cystathionine. O-Acetyl-L-serine + L-Homocysteine <=> L-Cystathionine + Acetate (R10305, EC 2.5.1.134). Catalysed by cystathionine beta-synthase (O-acetyl-L-serine): CH52_03555.
(6) L-Cystathionine <=> L-Cysteine. L-Cystathionine + H2O <=> L-Cysteine + Ammonia + 2-Oxobutanoate (R01001, EC 4.4.1.1). Catalysed by cystathionine gamma-lyase / homocysteine desulfhydrase: CH52_03550.

Further reactions
  5'-Methylthioadenosine => 5-Methylthio-D-ribose. 5'-Methylthioadenosine + H2O <=> Adenine + 5-Methylthio-D-ribose (R01401, EC 3.2.2.9). Catalysed by adenosylhomocysteine nucleosidase: CH52_11070.
  5'-Methylthioadenosine => S-Methyl-5-thio-D-ribose 1-phosphate. 5'-Methylthioadenosine + Orthophosphate <=> Adenine + S-Methyl-5-thio-D-ribose 1-phosphate (R01402, EC 2.4.2.28). Catalysed by purine-nucleoside/S-methyl-5'-thioadenosine phosphorylase / adenosine deaminase: CH52_13150.
  4-Methylthio-2-oxobutanoic acid <=> L-Methionine. L-Glutamine + 4-Methylthio-2-oxobutanoic acid <=> 2-Oxoglutaramate + L-Methionine (R12507, EC 2.6.1.117). Catalysed by L-glutamine---4-(methylsulfanyl)-2-oxobutanoate aminotransferase: CH52_06200.
  L-Homoserine => O-Acetyl-L-homoserine. Acetyl-CoA + L-Homoserine <=> CoA + O-Acetyl-L-homoserine (R01776, EC 2.3.1.31). Catalysed by homoserine O-acetyltransferase/O-succinyltransferase: CH52_05390.
  O-Acetyl-L-homoserine => L-Homocysteine. O-Acetyl-L-homoserine + Thiosulfate + Thioredoxin + H+ <=> L-Homocysteine + Sulfite + Thioredoxin disulfide + Acetate (R02026). Catalysed by cystathionine gamma-synthase: CH52_03930.
  O-Acetyl-L-homoserine => L-Cystathionine. O-Acetyl-L-homoserine + L-Cysteine <=> L-Cystathionine + Acetate (R03217, EC 2.5.1.48). Catalysed by cystathionine gamma-synthase: CH52_03930.
  O-Succinyl-L-homoserine => 2-Oxobutanoate. O-Succinyl-L-homoserine + H2O <=> 2-Oxobutanoate + Succinate + Ammonia (R00999, EC 2.5.1.48). Catalysed by cystathionine gamma-synthase: CH52_03930.
  2-Oxobutanoate <=> (S)-2-Aminobutanoate. (S)-2-Aminobutanoate + 2-Oxoglutarate <=> 2-Oxobutanoate + L-Glutamate (R10991, EC 2.6.1.42). Catalysed by branched-chain amino acid aminotransferase: CH52_02985.
  O-Succinyl-L-homoserine => L-Homocysteine. O-Succinyl-L-homoserine + Hydrogen sulfide <=> L-Homocysteine + Succinate (R01288, EC 2.5.1.48). Catalysed by cystathionine gamma-synthase: CH52_03930.
  L-Cysteine <=> Pyruvate. L-Cysteine + H2O <=> Hydrogen sulfide + Pyruvate + Ammonia (R00782, EC 4.4.1.1, 4.4.1.13). Catalysed by cysteine-S-conjugate beta-lyase: CH52_03935; cystathionine gamma-lyase / homocysteine desulfhydrase: CH52_03550.
  Mercaptopyruvate => 3-Mercaptolactate. 3-Mercaptolactate + NAD+ <=> Mercaptopyruvate + NADH + H+ (R03104, EC 1.1.1.27). Catalysed by L-lactate dehydrogenase: CH52_04520, CH52_05995.
  L-Cystine => Thiocysteine. L-Cystine + H2O <=> Pyruvate + Ammonia + Thiocysteine (R02408, EC 4.4.1.1, 4.4.1.13). Catalysed by cysteine-S-conjugate beta-lyase: CH52_03935; cystathionine gamma-lyase / homocysteine desulfhydrase: CH52_03550.
  L-Serine => Dehydroalanine. L-Serine <=> Dehydroalanine + H2O (R00590, EC 4.3.1.17). Catalysed by L-serine dehydratase: CH52_06345, CH52_06350.
  3-Phosphonooxypyruvate <=> 3-Phospho-D-glycerate. 3-Phospho-D-glycerate + NAD+ <=> 3-Phosphonooxypyruvate + NADH + H+ (R01513, EC 1.1.1.95). Catalysed by D-3-phosphoglycerate dehydrogenase / 2-oxoglutarate reductase: CH52_10490.
  O-Phospho-L-serine => L-Cysteine. O-Phospho-L-serine + Hydrogen sulfide <=> L-Cysteine + Orthophosphate (R07274, EC 2.5.1.47). Catalysed by cysteine synthase: CH52_03270.
  L-Methionine S-oxide => L-Methionine. L-Methionine + Thioredoxin disulfide + H2O <=> L-Methionine S-oxide + Thioredoxin (R02025, EC 1.8.4.14). Catalysed by L-methionine (R)-S-oxide reductase: CH52_10515.

Compounds on the reference map, across all species
S-Adenosyl-L-methionine; S-Adenosyl-L-homocysteine; Pyruvate; L-Alanine; L-Aspartate; Glutathione; Sulfate; L-Serine; L-Methionine; Sulfite; L-Cysteine; 2-Oxobutanoate; L-Homocysteine; 5'-Methylthioadenosine; 3-Phospho-D-glycerate; L-Homoserine; Hydrogen sulfide; Methanethiol; L-Aspartate 4-semialdehyde; L-Cystine; L-Cysteate; 3-Sulfino-L-alanine; D-Cysteine; Mercaptopyruvate; O-Acetyl-L-serine; O-Phospho-L-serine; O-Acetyl-L-homoserine; O-Phospho-L-homoserine; O-Succinyl-L-homoserine; S-Adenosylmethioninamine; 4-Methylthio-2-oxobutanoic acid; 1-Aminocyclopropane-1-carboxylate; L-Homocystine; Thiocysteine; Dehydroalanine; L-Cystathionine; (S)-2-Aminobutanoate; L-Methionine S-oxide; 4-Phospho-L-aspartate; 5-Methylthio-D-ribose; N-Formylmethionine; 3-Phosphonooxypyruvate; S-Inosyl-L-homocysteine; S-Ribosyl-L-homocysteine; S-Methyl-5-thio-D-ribose 1-phosphate; S-Methyl-5-thio-D-ribulose 1-phosphate; Nicotianamine; Aminoacyl-L-methionine; S-Glutathionyl-L-cysteine; 3-Sulfinylpyruvate; 3-Sulfopyruvate; 3-Mercaptolactate; S-Sulfo-L-cysteine; Ethylene; 3-(Methylthio)propanoate; Sulfur dioxide; 1-Deoxy-D-xylulose 5-phosphate; HSO3-; (S)-3-Sulfolactate; (2R)-3-Sulfolactate; 1,2-Dihydroxy-5-(methylthio)pent-1-en-3-one; 2,3-Diketo-5-methylthiopentyl-1-phosphate; 2-Hydroxy-3-keto-5-methylthiopentenyl-1-phosphate; N-Acyl-L-homoserine lactone; 5'-S-Methyl-5'-thioinosine; gamma-L-Glutamyl-L-2-aminobutyrate; Ophthalmate; S-Methyl-1-thio-D-xylulose 5-phosphate

Modules complete in this genome
  Cysteine biosynthesis, serine => cysteine (M00021)
  Methionine biosynthesis, aspartate => homoserine => methionine (M00017)

Related pathways
  Glycolysis / Gluconeogenesis; Alanine, aspartate and glutamate metabolism; Glycine, serine and threonine metabolism; Valine, leucine and isoleucine biosynthesis; Taurine and hypotaurine metabolism; Glutathione metabolism; Pyruvate metabolism; Propanoate metabolism; Pantothenate and CoA biosynthesis; Terpenoid backbone biosynthesis; Sulfur metabolism
